One subsystem of Generic genome-scale metabolic model of Homo sapiens (vttresearch/Comp2GPR), a genome-scale metabolic model of Homo sapiens: 49 reactions and 64 genes.
The model file names no subsystems; reactions are grouped by the subsystem or pathway that their identifiers have in BiGG, VMH, KEGG or MetaCyc, so a group may be only a fragment of its pathway.

1. triacylglycerol acylhydrolase, EC 3.1.1.34
   H2O + TAG-chylomicron pool → 1,2-diacylglycerol-chylomicron pool + fatty acid-chylomicron pool  (extracellular)
   Genes: LPL

2. 1,2-diacyl-sn-glycerol acylhydrolase, EC 3.1.1.3
   1,2-diacylglycerol-chylomicron pool + H2O → 1-acylglycerol-chylomicron pool + fatty acid-chylomicron pool  (extracellular)
   Genes: PNPLA4 or LIPE or PNPLA3 or LIPG or AADAC or DAGLA or DAGLB or LIPC or CEL or PNLIP or PNPLA2 or LIPF or PNLIPRP1 or PNLIPRP3 or PNLIPRP2
   Evidence: PMID 11040182, 1379598, 11812220, 15224187

3. 1-acylglycerol acylhydrolase, EC 3.1.1.23
   1-acylglycerol-chylomicron pool + H2O → fatty acid-chylomicron pool + glycerol  (cytosol)
   Genes: MGLL or ABHD12 or ABHD6
   Evidence: PMID 2318975, 15272052, 8526865, 889853, 9341166

4. glycerol:NADP+ oxidoreductase, EC 1.1.1.1, 1.1.1.2, 1.1.1.21, 1.1.1.72
   glyceraldehyde + H+ + NADPH ⇌ glycerol + NADP+  (cytosol)
   Genes: AKR1B1 or AKR1A1 or ADH6 or ADH1A or ADH1B or ADH5 or AKR1B10 or ADH4 or ADH1C
   Evidence: PMID 11716357, 6753936, 6815419, 8916913, 9693960

5. triacylglycerol acylhydrolase, EC 3.1.1.34
   H2O + TAG-VLDL pool → 1,2-diacylglycerol-VLDL pool + fatty acid-VLDL pool  (extracellular)
   Genes: LPL

6. 1,2-diacyl-sn-glycerol acylhydrolase, EC 3.1.1.34
   1,2-diacylglycerol-VLDL pool + H2O → 1-acylglycerol-VLDL pool + fatty acid-VLDL pool  (extracellular)
   Genes: LPL

7. 1-acylglycerol acylhydrolase, EC 3.1.1.23
   1-acylglycerol-VLDL pool + H2O → fatty acid-VLDL pool + glycerol  (cytosol)
   Genes: MGLL or ABHD12 or ABHD6

8. D-Glyceraldehyde:NAD+ oxidoreductase, EC 1.2.1.3
   glyceraldehyde + H2O + NAD+ → glycerate + 2 H+ + NADH  (cytosol)
   Genes: ALDH3A2 or ALDH2 or ALDH1B1 or ALDH9A1 or ALDH7A1
   Evidence: PMID 12705826, 170276, 6189823, 6285247, 8155713

9. glycerol:NADP+ oxidoreductase, EC 1.1.1.1, 1.1.1.2, 1.1.1.21, 1.1.1.72
   glycerol + NADP+ → glyceraldehyde + H+ + NADPH  (mitochondria)
   Genes: AKR1B1 or AKR1A1 or ADH6 or ADH1A or ADH5 or AKR1B10 or ADH4 or ADH1C
   Evidence: PMID 11716357, 6753936, 6815419, 8916913, 9693960

10. D-Glyceraldehyde:NAD+ oxidoreductase, EC 1.2.1.3
   glyceraldehyde + H2O + NAD+ → glycerate + 2 H+ + NADH  (mitochondria)
   Genes: ALDH3A2 or ALDH2 or ALDH1B1 or ALDH9A1 or ALDH7A1
   Evidence: PMID 12705826, 170276, 6189823, 6285247, 8155713

11. glycerol-3-phosphate 1-O-acyltransferase (palmitoyl-CoA), EC 2.3.1.15
   palmitoyl-CoA + sn-glycerol-3-phosphate → 1-acylglycerol-3P-palm + CoA  (cytosol)
   Genes: GPAM or GPAT3 or GPAT4 or GPAT2
   Evidence: PMID 12573444, 17170135, 17389595

12. glycerol-3-phosphate 1-O-acyltransferase (sn-glycerol-3-phosphate), EC 2.3.1.15
   sn-glycerol-3-phosphate + stearoyl-CoA → 1-acylglycerol-3P-stea + CoA  (cytosol)
   Genes: GPAM or GPAT3 or GPAT4 or GPAT2
   Evidence: PMID 12573444, 17170135, 17389595

13. acyl-CoA:sn-glycerol-3-phosphate 1-O-acyltransferase, EC 2.3.1.15
   sn-glycerol-3-phosphate + acyl-CoA pool → CoA + 1-acylglycerol-3P pool  (mitochondria)
   Genes: GPAM or GPAT3 or GPAT4 or GPAT2
   Evidence: PMID 12573444, 17170135, 17389595

14. acyl-CoA:1-acyl-sn-glycerol-3-phosphate 2-O-acyltransferase, EC 2.3.1.51
   1-acylglycerol-3P pool + acyl-CoA pool → CoA + phosphatidate-CL pool  (mitochondria)
   Genes: ABHD5 or AGPAT4 or MBOAT2 or AGPAT5 or AGPAT3 or AGPAT2 or MBOAT1 or LCLAT1 or AGPAT1
   Evidence: PMID 16620771

15. acyl-CoA:1-acyl-sn-glycerol-3-phosphate 2-O-acyltransferase, EC 2.3.1.51
   1-acylglycerol-3P-bile-PC pool + acyl-CoA-bile-PC pool → CoA + phosphatidate-bile-PC pool  (cytosol)
   Genes: ABHD5 or AGPAT4 or MBOAT2 or AGPAT5 or AGPAT3 or AGPAT2 or MBOAT1 or LCLAT1 or AGPAT1
   Evidence: PMID 16620771

16. 1,2-diacyl-sn-glycerol 3-phosphate phosphohydrolase, EC 3.1.3.4
   H2O + phosphatidate-bile-PC pool → 1,2-diacylglycerol-bile-PC pool + Pi  (cytosol)
   Genes: PLPP1 or LPIN2 or PLPPR2 or PLPPR4 or PLPPR3 or LPIN3 or LPIN1 or PLPP2 or PLPP5 or PLPP3 or PLPP4
   Evidence: PMID 15258914, 17463059

17. ATP:glycerone phosphotransferase, EC 2.7.1.29
   ATP + glycerone → ADP + DHAP + H+  (extracellular)
   Genes: TKFC

18. acyl-CoA:1-acyl-sn-glycerol-3-phosphate 2-O-acyltransferase, EC 2.3.1.51
   1-acylglycerol-3P pool + acyl-CoA pool → CoA + phosphatidate-LD-TAG pool  (cytosol)
   Genes: ABHD5 or AGPAT4 or MBOAT2 or AGPAT5 or AGPAT3 or AGPAT2 or MBOAT1 or LCLAT1 or AGPAT1
   Evidence: PMID 16620771

19. 1,2-diacyl-sn-glycerol 3-phosphate phosphohydrolase, EC 3.1.3.4
   H2O + phosphatidate-LD-TAG pool → 1,2-diacylglycerol-LD-TAG pool + Pi  (cytosol)
   Genes: PLPP1 or LPIN2 or PLPPR2 or PLPPR4 or PLPPR3 or LPIN3 or LPIN1 or PLPP2 or PLPP5 or PLPP3 or PLPP4
   Evidence: PMID 15258914, 8403799

20. acyl-CoA:1,2-diacyl-sn-glycerol O-acyltransferase, EC 2.3.1.20, 2.3.1.22
   1,2-diacylglycerol-LD-TAG pool + acyl-CoA pool → CoA + TAG-LD pool  (cytosol)
   Genes: DGAT2 or MOGAT3 or MOGAT1 or MOGAT2 or DGAT1
   Evidence: PMID 9789033

21. triacylglycerol acylhydrolase, EC 3.1.1.3
   H2O + TAG-LD pool → 1,2-diacylglycerol-LD-TAG pool + H+ + fatty acid pool  (cytosol)
   Genes: PNPLA4 or LIPE or PNPLA3 or LIPG or AADAC or DAGLA or DAGLB or LIPC or CEL or PNLIP or PNPLA2 or LIPF or PNLIPRP1 or PNLIPRP3 or PNLIPRP2
   Evidence: PMID 11812220, 15224187

22. 1,2-diacyl-sn-glycerol acylhydrolase, EC 3.1.1.3
   1,2-diacylglycerol-LD-TAG pool + H2O → 1-acylglycerol-LD-TG1 pool + H+ + fatty acid pool  (cytosol)
   Genes: PNPLA4 or LIPE or PNPLA3 or LIPG or AADAC or DAGLA or DAGLB or LIPC or CEL or PNLIP or PNPLA2 or LIPF or PNLIPRP1 or PNLIPRP3 or PNLIPRP2
   Evidence: PMID 11812220, 15224187

23. ATP:acylglycerol 3-phosphotransferase, EC 2.7.1.94
   1-acylglycerol-LD-TG1 pool + ATP → ADP + H+ + 1-acylglycerol-3P pool  (cytosol)
   Genes: AGK

24. acyl-CoA:1-acyl-sn-glycerol-3-phosphate 2-O-acyltransferase, EC 2.3.1.51
   1-acylglycerol-3P pool + acyl-CoA pool → CoA + phosphatidate-LD-PC pool  (cytosol)
   Genes: ABHD5 or AGPAT4 or MBOAT2 or AGPAT5 or AGPAT3 or AGPAT2 or MBOAT1 or LCLAT1 or AGPAT1
   Evidence: PMID 16620771

25. 1,2-diacyl-sn-glycerol 3-phosphate phosphohydrolase, EC 3.1.3.4
   H2O + phosphatidate-LD-PC pool → 1,2-diacylglycerol-LD-PC pool + Pi  (cytosol)
   Genes: PLPP1 or LPIN2 or PLPPR2 or PLPPR4 or PLPPR3 or LPIN3 or LPIN1 or PLPP2 or PLPP5 or PLPP3 or PLPP4
   Evidence: PMID 8403799, 9370313

26. 1,2-diacyl-sn-glycerol acylhydrolase, EC 3.1.1.3
   1,2-diacylglycerol-LD-PC pool + H2O → 1-acylglycerol-LD-PC pool + H+ + fatty acid pool  (cytosol)
   Genes: PNPLA4 or LIPE or PNPLA3 or LIPG or AADAC or DAGLA or DAGLB or LIPC or CEL or PNLIP or PNPLA2 or LIPF or PNLIPRP1 or PNLIPRP3 or PNLIPRP2
   Evidence: PMID 11812220, 15224187

27. ATP:acylglycerol 3-phosphotransferase, EC 2.7.1.94
   1-acylglycerol-LD-PC pool + ATP → ADP + H+ + 1-acylglycerol-3P pool  (cytosol)
   Genes: AGK

28. acyl-CoA:1-acyl-sn-glycerol-3-phosphate 2-O-acyltransferase, EC 2.3.1.51
   1-acylglycerol-3P pool + acyl-CoA pool → CoA + phosphatidate-LD-PE pool  (cytosol)
   Genes: ABHD5 or AGPAT4 or MBOAT2 or AGPAT5 or AGPAT3 or AGPAT2 or MBOAT1 or LCLAT1 or AGPAT1
   Evidence: PMID 16620771

29. 1,2-diacyl-sn-glycerol 3-phosphate phosphohydrolase, EC 3.1.3.4
   H2O + phosphatidate-LD-PE pool → 1,2-diacylglycerol-LD-PE pool + Pi  (cytosol)
   Genes: PLPP1 or LPIN2 or PLPPR2 or PLPPR4 or PLPPR3 or LPIN3 or LPIN1 or PLPP2 or PLPP5 or PLPP3 or PLPP4
   Evidence: PMID 8403799, 9370313

30. 1,2-diacyl-sn-glycerol acylhydrolase, EC 3.1.1.3
   1,2-diacylglycerol-LD-PE pool + H2O → 1-acylglycerol-LD-PE pool + H+ + fatty acid pool  (cytosol)
   Genes: PNPLA4 or LIPE or PNPLA3 or LIPG or AADAC or DAGLA or DAGLB or LIPC or CEL or PNLIP or PNPLA2 or LIPF or PNLIPRP1 or PNLIPRP3 or PNLIPRP2
   Evidence: PMID 11812220, 15224187

31. ATP:acylglycerol 3-phosphotransferase, EC 2.7.1.94
   1-acylglycerol-LD-PE pool + ATP → ADP + H+ + 1-acylglycerol-3P pool  (cytosol)
   Genes: AGK

32. acyl-CoA:1-acyl-sn-glycerol-3-phosphate 2-O-acyltransferase, EC 2.3.1.51
   1-acylglycerol-3P pool + acyl-CoA pool → CoA + phosphatidate-LD-PS pool  (cytosol)
   Genes: ABHD5 or AGPAT4 or MBOAT2 or AGPAT5 or AGPAT3 or AGPAT2 or MBOAT1 or LCLAT1 or AGPAT1
   Evidence: PMID 16620771

33. 1,2-diacyl-sn-glycerol 3-phosphate phosphohydrolase, EC 3.1.3.4
   H2O + phosphatidate-LD-PS pool → 1,2-diacylglycerol-LD-PS pool + Pi  (cytosol)
   Genes: PLPP1 or LPIN2 or PLPPR2 or PLPPR4 or PLPPR3 or LPIN3 or LPIN1 or PLPP2 or PLPP5 or PLPP3 or PLPP4
   Evidence: PMID 8403799, 9370313

34. 1,2-diacyl-sn-glycerol acylhydrolase, EC 3.1.1.3
   1,2-diacylglycerol-LD-PS pool + H2O → 1-acylglycerol-LD-PS pool + H+ + fatty acid pool  (cytosol)
   Genes: PNPLA4 or LIPE or PNPLA3 or LIPG or AADAC or DAGLA or DAGLB or LIPC or CEL or PNLIP or PNPLA2 or LIPF or PNLIPRP1 or PNLIPRP3 or PNLIPRP2
   Evidence: PMID 11812220, 15224187

35. ATP:acylglycerol 3-phosphotransferase, EC 2.7.1.94
   1-acylglycerol-LD-PS pool + ATP → ADP + H+ + 1-acylglycerol-3P pool  (cytosol)
   Genes: AGK

36. acyl-CoA:1-acyl-sn-glycerol-3-phosphate 2-O-acyltransferase, EC 2.3.1.51
   1-acylglycerol-3P pool + acyl-CoA pool → CoA + phosphatidate-LD-PI pool  (cytosol)
   Genes: ABHD5 or AGPAT4 or MBOAT2 or AGPAT5 or AGPAT3 or AGPAT2 or MBOAT1 or LCLAT1 or AGPAT1
   Evidence: PMID 16620771

37. 1,2-diacyl-sn-glycerol 3-phosphate phosphohydrolase, EC 3.1.3.4
   H2O + phosphatidate-LD-PI pool → 1,2-diacylglycerol-LD-PI pool + Pi  (cytosol)
   Genes: PLPP1 or LPIN2 or PLPPR2 or PLPPR4 or PLPPR3 or LPIN3 or LPIN1 or PLPP2 or PLPP5 or PLPP3 or PLPP4
   Evidence: PMID 8403799, 9370313

38. 1,2-diacyl-sn-glycerol acylhydrolase, EC 3.1.1.3
   1,2-diacylglycerol-LD-PI pool + H2O → 1-acylglycerol-LD-PI pool + H+ + fatty acid pool  (cytosol)
   Genes: PNPLA4 or LIPE or PNPLA3 or LIPG or AADAC or DAGLA or DAGLB or LIPC or CEL or PNLIP or PNPLA2 or LIPF or PNLIPRP1 or PNLIPRP3 or PNLIPRP2
   Evidence: PMID 11812220, 15224187

39. ATP:acylglycerol 3-phosphotransferase, EC 2.7.1.94
   1-acylglycerol-LD-PI pool + ATP → ADP + H+ + 1-acylglycerol-3P pool  (cytosol)
   Genes: AGK

40. acyl-CoA:1-acyl-sn-glycerol-3-phosphate 2-O-acyltransferase, EC 2.3.1.51
   1-acylglycerol-3P pool + acyl-CoA pool → CoA + phosphatidate-LD-SM pool  (cytosol)
   Genes: ABHD5 or AGPAT4 or MBOAT2 or AGPAT5 or AGPAT3 or AGPAT2 or MBOAT1 or LCLAT1 or AGPAT1
   Evidence: PMID 16620771

41. 1,2-diacyl-sn-glycerol 3-phosphate phosphohydrolase, EC 3.1.3.4
   H2O + phosphatidate-LD-SM pool → 1,2-diacylglycerol-LD-SM pool + Pi  (cytosol)
   Genes: PLPP1 or LPIN2 or PLPPR2 or PLPPR4 or PLPPR3 or LPIN3 or LPIN1 or PLPP2 or PLPP5 or PLPP3 or PLPP4
   Evidence: PMID 8403799, 9370313

42. 1,2-diacyl-sn-glycerol acylhydrolase, EC 3.1.1.3
   1,2-diacylglycerol-LD-SM pool + H2O → 1-acylglycerol-LD-SM pool + H+ + fatty acid pool  (cytosol)
   Genes: PNPLA4 or LIPE or PNPLA3 or LIPG or AADAC or DAGLA or DAGLB or LIPC or CEL or PNLIP or PNPLA2 or LIPF or PNLIPRP1 or PNLIPRP3 or PNLIPRP2
   Evidence: PMID 11812220, 15224187

43. ATP:acylglycerol 3-phosphotransferase, EC 2.7.1.94
   1-acylglycerol-LD-SM pool + ATP → ADP + H+ + 1-acylglycerol-3P pool  (cytosol)
   Genes: AGK

44. 1-acylglycerol acylhydrolase, EC 3.1.1.23
   1-acylglycerol-LD-SM pool + H2O → glycerol + H+ + fatty acid pool  (cytosol)
   Genes: MGLL or ABHD12 or ABHD6
   Evidence: PMID 15272052, 8526865, 889853, 9341166

45. 1-acylglycerol acylhydrolase, EC 3.1.1.23
   1-acylglycerol-LD-PI pool + H2O → glycerol + H+ + fatty acid pool  (cytosol)
   Genes: MGLL or ABHD12 or ABHD6
   Evidence: PMID 15272052, 8526865, 889853, 9341166

46. 1-acylglycerol acylhydrolase, EC 3.1.1.23
   1-acylglycerol-LD-PS pool + H2O → glycerol + H+ + fatty acid pool  (cytosol)
   Genes: MGLL or ABHD12 or ABHD6
   Evidence: PMID 15272052, 8526865, 889853, 9341166

47. 1-acylglycerol acylhydrolase, EC 3.1.1.23
   1-acylglycerol-LD-PE pool + H2O → glycerol + H+ + fatty acid pool  (cytosol)
   Genes: MGLL or ABHD12 or ABHD6
   Evidence: PMID 15272052, 8526865, 889853, 9341166

48. 1-acylglycerol acylhydrolase, EC 3.1.1.23
   1-acylglycerol-LD-PC pool + H2O → glycerol + H+ + fatty acid pool  (cytosol)
   Genes: MGLL or ABHD12 or ABHD6
   Evidence: PMID 15272052, 8526865, 889853, 9341166

49. 1-acylglycerol acylhydrolase, EC 3.1.1.23
   1-acylglycerol-LD-TG1 pool + H2O → glycerol + H+ + fatty acid pool  (cytosol)
   Genes: MGLL or ABHD12 or ABHD6
   Evidence: PMID 15272052, 8526865, 889853, 9341166

Genes: LPL, PNPLA4, LIPE, PNPLA3, LIPG, AADAC, DAGLA, DAGLB, LIPC, CEL, PNLIP, PNPLA2, LIPF, PNLIPRP1, PNLIPRP3, PNLIPRP2, MGLL, ABHD12, ABHD6, AKR1B1, AKR1A1, ADH6, ADH1A, ADH1B, ADH5, AKR1B10, ADH4, ADH1C, ALDH3A2, ALDH2, ALDH1B1, ALDH9A1, ALDH7A1, GPAM, GPAT3, GPAT4, GPAT2, ABHD5, AGPAT4, MBOAT2, AGPAT5, AGPAT3, AGPAT2, MBOAT1, LCLAT1, AGPAT1, PLPP1, LPIN2, PLPPR2, PLPPR4, PLPPR3, LPIN3, LPIN1, PLPP2, PLPP5, PLPP3, PLPP4, DGAT2, MOGAT3, MOGAT1, MOGAT2, DGAT1, AGK, TKFC

Subsystem: Glycerolipid metabolism